One subsystem of 109790.33 (emmamglass/ProbioticsAndWomensHealth), a genome-scale metabolic model of Lactobacillus jensenii: 7 reactions and 3 genes.
The model file names no subsystems; reactions are grouped by the subsystem or pathway that their identifiers have in BiGG, VMH, KEGG or MetaCyc, so a group may be only a fragment of its pathway.
Gene identifiers with a prefix, such as dex:HWD60_13890, appear to be sequence matches in KEGG and can belong to other species.

reaction | equation | compartment | EC | gene rule | PMID
(S)-3-Hydroxyisobutyryl-CoA hydro-lyase | Methacrylyl-CoA + H2O <=> (S)-3-Hydroxyisobutyryl-CoA | cytosol | 4.2.1.17 | dex:HWD60_13890 | -
Enoyl-Coa Hydratase, 3-Hydroxyisovaleryl-Coa Forming | Dimethylacryloyl-CoA + H2O <=> 3-Hydroxyisovaleryl-CoA | cytosol | 4.2.1.17 | dex:HWD60_13890 | -
Unsaturated Acyl-Coa Hydratase | 2-methyl-3-hydroxy-butyryl-CoA <=> Tiglyl-CoA + H2O | cytosol | 4.2.1.17 | dex:HWD60_13890 | -
L-Valine:NAD+ oxidoreductase(deaminating) | H2O + NAD + L-Valine <=> NADH + NH3 + H+ + 3-Methyl-2-oxobutanoate | cytosol | 1.4.1.-, 1.4.1.23, 1.4.1.9 | ase:ACPL_4325 | -
L-leucine:NAD+ oxidoreductase(deaminating) | L-Leucine + H2O + NAD <=> 4MOP + NADH + NH3 + H+ | cytosol | 1.4.1.9 | ase:ACPL_4325 | -
(2S,3S)-3-hydroxy-2-methylbutanoyl-CoA:NAD+ oxidoreductase | NAD + 2-methyl-3-hydroxy-butyryl-CoA <=> 2-Methylacetoacetyl-CoA + NADH + H+ | cytosol | 1.1.1.178, 1.1.1.35 | lje:BUE77_06845 | -
3-Hydroxy-2-methylpropanoate:NAD+ oxidoreductase | (2R)-3-hydroxy-2-methylpropanoate + NAD <=> (2S)-2-methyl-3-oxopropanoate + NADH + H+ | cytosol | 1.1.1.31, 1.1.1.35 | lje:BUE77_06845 | -

Genes: dex:HWD60_13890, ase:ACPL_4325, lje:BUE77_06845

Subsystem: Valine, leucine and isoleucine degradation